Valine, leucine and isoleucine degradation in Armatimonadetes bacterium UBA5352
Subsystem of 1953132.0 (lanl/friendlyNets), a genome-scale metabolic model of Armatimonadetes bacterium UBA5352. It holds 3 reactions and 1 gene.
The model file names no subsystems; reactions are grouped by the subsystem or pathway that their identifiers have in BiGG, VMH, KEGG or MetaCyc, so a group may be only a fragment of its pathway.

reaction | equation | compartment | EC | gene rule | PMID
L-Isoleucine:2-oxoglutarate aminotransferase | L-Isoleucine + 2-Oxoglutarate <-> 3MOP + L-Glutamate | cytosol | 2.6.1.42 | MCX8053755.1 | -
L-Valine:2-oxoglutarate aminotransferase | L-Valine + 2-Oxoglutarate <-> L-Glutamate + 3-Methyl-2-oxobutanoate | cytosol | 2.6.1.42, 2.6.1.6 | MCX8053755.1 | -
L-Leucine:2-oxoglutarate aminotransferase | 2-Oxoglutarate + L-Leucine <-> 4MOP + L-Glutamate | cytosol | 2.6.1.42, 2.6.1.6, 2.6.1.67 | MCX8053755.1 | -